# De Novo Triacylglycerol Biosynthesis TG(22:0/20:3(8Z,11Z,14Z)/20:3(8Z,11Z,14Z)) (PW143814)

Organism: Mus musculus
Category: Metabolic
Propagated by homology from PW037148

## Description
A triglyceride (TG, triacylglycerol, TAG, or triacylglyceride) is an ester derived from glycerol and three fatty acids. Triglycerides are the main constituents of body fat in humans and other animals, as well as vegetable fat. They are also present in the blood to enable the bidirectional transference of adipose fat and blood glucose from the liver, and are a major component of human skin oils. (Wikipedia) De novo biosynthesis of triglycerides is also known as the phosphatidic acid pathway, and it is mainly associated with the liver and adipose tissue. All membrane-localized enzymes are coloured dark green in the image. First, dihydroxyacetone phosphate (or glycerone phosphate) from glycolysis is used by the cytosolic enzyme glycerol-3-phosphate dehydrogenase [NAD(+)] to synthesize sn-glycerol 3-phosphate. Second, the mitochondrial outer membrane enzyme glycerol-3-phosphate acyltransferase esterifies an acyl-group to the sn-1 position of sn-glycerol 3-phosphate to form 1-acyl-sn-glycerol 3-phosphate (lysophosphatidic acid or LPA). The next three steps are localized to the endoplasmic reticulum membrane. The enzyme 1-acyl-sn-glycerol-3-phosphate acyltransferase converts LPA into phosphatidic acid (1,2-diacyl-sn-glycerol 3-phosphate) by esterifying an acyl-group to the sn-2 position of the glycerol backbone. Next, magnesium-dependent phosphatidate phosphatase catalyzes the conversion of phosphatidic acid into diacylglycerol. Last, the enzyme diacylglycerol O-acyltransferase synthesizes triacylglycerol from diacylglycerol and a fatty acyl-CoA.

## Reactions among these elements
1. Dihydroxyacetone phosphate + NADH => Glycerol 3-phosphate + NAD; enzyme: Glycerol-3-phosphate dehydrogenase [NAD(+)], cytoplasmic (Gpd1)
2. Docosanoyl-CoA + Glycerol 3-phosphate => Coenzyme A + LysoPA(22:0/0:0); enzyme: Glycerol-3-phosphate acyltransferase (Gpam)
3. LysoPA(22:0/0:0) + Dihomo-γ-Linolenoyl-CoA => Coenzyme A + PA(22:0/20:3(8Z,11Z,14Z)); enzyme: 1-Acyl-sn-glycerol-3-phosphate acyltransferase
4. PA(22:0/20:3(8Z,11Z,14Z)) + Water => DG(22:0/20:3(8Z,11Z,14Z)/0:0) + Phosphate; enzyme: Phosphatidate phosphatase
5. DG(22:0/20:3(8Z,11Z,14Z)/0:0) + Dihomo-γ-Linolenoyl-CoA => TG(22:0/20:3(8Z,11Z,14Z)/20:3(8Z,11Z,14Z)) + Coenzyme A; enzyme: Diacylglycerol O-acyltransferase

## Proteins
Glycerol-3-phosphate dehydrogenase [NAD(+)], cytoplasmic (Gpd1, P13707); Glycerol-3-phosphate dehydrogenase [NAD(+)], cytoplasmic (Gpd1, Q5DTS5); Glycerol-3-phosphate acyltransferase; 1-acyl-sn-glycerol-3-phosphate acyltransferase

## Genes in the diagram
Gpam, Agpat1, Lpin1, Dgat1

## Metabolites
Coenzyme A; DG(22:0/20:3(8Z,11Z,14Z)/0:0); Dihomo-γ-Linolenoyl-CoA; Dihydroxyacetone phosphate; Docosanoyl-CoA; Glycerol 3-phosphate; Hydrogen Ion; LysoPA(22:0/0:0); NAD; NADH; PA(22:0/20:3(8Z,11Z,14Z)); Phosphate; TG(22:0/20:3(8Z,11Z,14Z)/20:3(8Z,11Z,14Z)); Water